One subsystem of Oxford Tomato Core Model (nadinetoepfer/mmon-gcm), a genome-scale metabolic model of an organism or community that the file does not name: 9 reactions.

- Glycerate + 0.9 ATP + 0.1 aATP => 0.2 aADP + 3-Phosphoglycerate + 0.9 H+ + 0.8 ADP in the plastid. GLY3KIN-RXN:Glycerate kinase (EC 2.7.1.31), no gene assigned.
- D-RIBULOSE-15-P2 + OXYGEN-MOLECULE => 2 H+ + 3-Phosphoglycerate + CPD-67 in the plastid. RXN-961:NIL, no gene assigned.
- H2O + CPD-67 => Pi + Glycolate in the plastid. GPH-RXN:Phosphoglycolate phosphatase (EC 3.1.3.18), no gene assigned.
- Tetrahydrofolate + L-Serine <=> H2O + METHYLENE-THF + Glycine in the cytoplasm. GLYOHMETRANS-RXN:NIL (EC 2.1.2.1), no gene assigned.
- Tetrahydrofolate + L-Serine <=> Glycine + H2O + METHYLENE-THF in the mitochondrion. GLYOHMETRANS-RXN:NIL (EC 2.1.2.1), no gene assigned.
- NAD + Tetrahydrofolate + Glycine => CARBON-DIOXIDE + NH3 + NADH + METHYLENE-THF in the mitochondrion. GCVMULTI-RXN:NIL, no gene assigned.
- L-Serine + Tetrahydrofolate <=> H2O + METHYLENE-THF + Glycine in the plastid. GLYOHMETRANS-RXN:NIL (EC 2.1.2.1), no gene assigned.
- Glycolate + OXYGEN-MOLECULE => Glyoxalate + HYDROGEN-PEROXIDE in the peroxisome. RXN-969:NIL (EC 1.1.3.15), no gene assigned.
- Glyoxalate + L-Glutamate <=> 2-KETOGLUTARATE + Glycine in the peroxisome. GLYCINE-AMINOTRANSFERASE-RXN:Glycine aminotransferase (EC 2.6.1.4), no gene assigned.

Subsystem: photorespiration